iCTH669 (jonathanrsr/ChE-411-Project): Glycerolipid metabolism
Organism: an organism or community that the file does not name
3 reactions and 2 genes.
The model file names no subsystems; reactions are grouped by the subsystem or pathway that their identifiers have in BiGG, VMH, KEGG or MetaCyc, so a group may be only a fragment of its pathway.

1. UDPglucose:1,2-diacylglycerol 3-D-glucosyltransferase, EC 2.4.1.157
   0.001 1 2 Diacyl sn glycerol c + UDP glucose c -> 0.001 monoglucosyldiglycerol + H plus c + UDP_c  (cytosol)
   Genes: GenBank_Monogalactosyldiacylglycerol_synthase_Clo1313_0728
   KEGG R02689; MetaNetX MNXR57071

2. D-Glyceraldehyde dehydrogenase, EC 1.2.1.3
   D Glyceraldehyde c + H2O_c + NAD_c <-> Glycerate_c + 2 H plus c + NADH_c  (cytosol)
   Genes: GenBank_Aldehyde_Dehydrogenase_Clo1313_2911
   KEGG R01752

3. Glycerol dehydratase, EC 4.2.1.30
   Glycerol_c -> 3 Hydroxypropanal c + H2O_c  (cytosol)
   KEGG R01047